Fusarium_graminearum_carvefungi (JorgeAEP/JorgeEspejel_MasterThesis): Glyoxylate and dicarboxylate metabolism
Organism: Fusarium graminearum
6 reactions and 7 genes.
The model file names no subsystems; reactions are grouped by the subsystem or pathway that their identifiers have in BiGG, VMH, KEGG or MetaCyc, so a group may be only a fragment of its pathway.

reaction | equation | compartment | EC | gene rule | PMID
UF00314_C: hydrogen-peroxide:hydrogen-peroxide oxidoreductase (1.11.1.6|1.11.1.21) | 2 hydrogen peroxide => 2 H2O + dioxygen | cytosol | 1.11.1.6, 1.11.1.21 | XP_011321829.1 or XP_011322820.1 | -
UF00287_C: glycolate:oxygen 2-oxidoreductase (1.1.3.15) | glycolate(1-) + dioxygen => glyoxylate + hydrogen peroxide | cytosol | 1.1.3.15 | FGSG_00145 | -
UF00314_M: hydrogen-peroxide:hydrogen-peroxide oxidoreductase (1.11.1.6|1.11.1.21) | 2 hydrogen peroxide => 2 H2O + dioxygen | mitochondrion | 1.11.1.6, 1.11.1.21 | XP_011321829.1 or XP_011322820.1 | -
UF01755_C: 10-Formyltetrahydrofolate amidohydrolase (3.5.1.10) | 10-formyltetrahydrofolate(2-) + H2O => formate + H+ + (6S)-5,6,7,8-tetrahydrofolate | cytosol | 3.5.1.10 | XP_011328839.1 | -
UF00477_C: formate:NAD+ oxidoreductase (1.2.1.2|1.17.1.9) | formate + NAD(1-) => CO2 + NADH(2-) | cytosol | 1.2.1.2, 1.17.1.9 | XP_011324753.1 | -
UF00759_C: glycine cleavage system (1.4.4.2|1.8.1.4|2.1.2.10) | glycine zwitterion + NAD(1-) + (6S)-5,6,7,8-tetrahydrofolate <=> CO2 + (6R)-5,10-methylenetetrahydrofolate(2-) + NADH(2-) + ammonium | cytosol | 1.4.4.2, 1.8.1.4, 2.1.2.10 | FGSG_05450 or XP_011327838.1 | -